Cysteine Metabolism in an organism or community that the file does not name
Subsystem of SRR9220035.asm1 (Gibbons-Lab/2021_microbiome_course_data), a genome-scale metabolic model of an organism or community that the file does not name. It holds 13 reactions and 14 genes.
The model file names no subsystems; reactions are grouped by the subsystem or pathway that their identifiers have in BiGG, VMH, KEGG or MetaCyc, so a group may be only a fragment of its pathway.

- 3-Sulfino-L-alanine + 2-Oxoglutarate + H+ ⇌ 3-Sulfinopyruvate + L-Glutamate in the cytosol. 3-sulfino-alanine transaminase (irreversible) (EC 2.6.1.1), encoded by k141_31_1063. MetaNetX MNXR94980.
- Cys Gly + H2O → L-Cysteine + Glycine in the cytosol. Alanyl aminopeptidase (cys-gly) (EC 3.4.11.1, 3.4.11.2, 3.4.11.23, 3.4.13.-, 3.4.13.18), encoded by k141_13_18 or k141_31_94. Rhea 28783, 28784; KEGG R00899; MetaNetX MNXR95828.
- L-Cysteine + H2O → Hydrogen sulfide + Ammonium + Pyruvate in the cytosol. Cysteine Desulfhydrase (EC 4.4.1.1, 4.4.1.28, 4.4.1.8), encoded by k141_24_54 or k141_31_627 or k141_31_783 or k141_31_804. Rhea 24931, 24932; KEGG R00782; MetaNetX MNXR96994.
- O-Acetyl-L-serine + Hydrogen sulfide → Acetate + L-Cysteine + H+ in the cytosol. Cysteine synthase (EC 2.5.1.47, 2.5.1.65), encoded by k141_31_669 or k141_31_805. Rhea 14829, 14830; KEGG R00897; MetaNetX MNXR97007.
- L-Cysteine ⇌ L-Alanine + Sulfur in the cytosol. Cysteine desulfurase, encoded by k141_31_533. MetaNetX MNXR138195.
- 2-Oxoglutarate + L-Cysteine → L-Glutamate + Mercaptopyruvate in the cytosol. Cysteine transaminase (EC 2.6.1.1, 2.6.1.3), encoded by k141_24_8 or k141_31_1063. Rhea 17441, 17442; KEGG R00895, R00896; MetaNetX MNXR96990.
- O-Acetyl-L-serine + Hydrogen sulfide → Acetate + L-Cysteine + H+ in the cytosol. Cysteine synthase (EC 2.5.1.47, 2.5.1.65), encoded by k141_31_805. Rhea 14829, 14830; KEGG R00897; MetaNetX MNXR97007.
- 3-Sulfino-L-alanine + 2-Oxoglutarate + H+ → 3-Sulfinopyruvate + L-Glutamate in the cytosol. ASPA2, encoded by k141_31_1063.
- 3'-Phosphoadenylyl sulfate + Reduced thioredoxin → 2 H+ + Adenosine 3',5'-bisphosphate + Sulfite + Oxidized thioredoxin in the cytosol. Phosphoadenylyl-sulfate reductase (thioredoxin) (EC 1.8.4.8), encoded by k141_13_59. KEGG R02021; MetaNetX MNXR102376.
- Acetyl-CoA + L-Serine ⇌ O-Acetyl-L-serine + Coenzyme A in the cytosol. Serine O-acetyltransferase (EC 2.3.1.30), encoded by k141_13_101. Rhea 24560, 24561; KEGG R00586; MetaNetX MNXR104275.
- O-Acetyl-L-serine + Reduced thioredoxin + Thiosulfate → Acetate + L-Cysteine + H+ + Sulfite + Oxidized thioredoxin in the cytosol. Cysteine synthase  Thiosulfate (EC 2.5.1.47, 2.5.1.49, 4.2.99.8), encoded by k141_31_669 or k141_31_805. KEGG R04859; MetaNetX MNXR95636.
- O-Acetyl-L-serine + Thiosulfate → Acetate + S-Sulfo-L-cysteine in the cytosol. O-acetyl-L-serine sulfhydrylase (EC 2.5.1.47), encoded by k141_31_805 or k141_31_862. Rhea 30891, 30892; KEGG R03132; MetaNetX MNXR95415.
- 2 Reduced glutathione + S-Sulfo-L-cysteine → L-Cysteine + Oxidized glutathione + H+ + Sulfite in the cytosol. S-sulfo-L-cysteine sulfite lyase, no gene assigned. MetaNetX MNXR104299.

Genes: k141_31_1063, k141_31_669, k141_31_805, k141_13_18, k141_31_94, k141_24_54, k141_31_627, k141_31_783, k141_31_804, k141_31_533, k141_24_8, k141_13_59, k141_13_101, k141_31_862